Lactobacillus parabuchneri strain FAM23163 (Tjmoutinho/Lactobacillus): Benzoate degradation
Organism: Lentilactobacillus parabuchneri
3 reactions and 4 genes.
The model file names no subsystems; reactions are grouped by the subsystem or pathway that their identifiers have in BiGG, VMH, KEGG or MetaCyc, so a group may be only a fragment of its pathway.

reaction | equation | compartment | EC | gene rule | PMID
rxn01452_c: (S)-3-Hydroxybutanoyl-CoA:NADP+ oxidoreductase | NADP + (S)-3-Hydroxybutyryl-CoA <-> NADPH + H+ + Acetoacetyl-CoA | cytosol | 1.1.1.157 | (152331_._29_._peg_._1743 or 152331_._29_._peg_._828 or 152331_._29_._peg_._937) or (152331_._29_._peg_._1743 or 152331_._29_._peg_._828 or 152331_._29_._peg_._937) | -
rxn02483_c: 4-Carboxymuconolactone carboxy-lyase | H+ + 4-Carboxymuconolactone -> CO2 + 3-oxoadipate-enol-lactone | cytosol | 4.1.1.44 | 152331_._29_._peg_._1463 | -
rxn00961_c: 4-hydroxybenzoate,NADH:oxygen oxidoreductase (1-hydroxylating, decarboxylating) | H2O + NAD + CO2 + Quinol -> NADH + O2 + 2 H+ + 4-Hydroxybenzoate | cytosol | 1.14.13.64 | - | -